One carbon pool by folate in Mycoplasmopsis synoviae ATCC 25204
Subsystem of KBase model GCF_000969765.1, a genome-scale metabolic model of Mycoplasmopsis synoviae ATCC 25204. It holds 5 reactions and 2 genes.
The model file names no subsystems; reactions are grouped by the subsystem or pathway that their identifiers have in BiGG, VMH, KEGG or MetaCyc, so a group may be only a fragment of its pathway.

- NADP + 5-10-Methylenetetrahydrofolate <-> NADPH + 5-10-Methenyltetrahydrofolate in the cytosol. 5,10-methylenetetrahydrofolate:NADP+ oxidoreductase (EC 1.5.1.5), encoded by VY93_RS01625. KEGG R01220.
- H2O + 5-10-Methenyltetrahydrofolate <-> H+ + 10-Formyltetrahydrofolate in the cytosol. 5,10-Methenyltetrahydrofolate 5-hydrolase(decyclizing) (EC 3.5.4.9), encoded by VY93_RS01625. KEGG R01655.
- NADP + Tetrahydrofolate <-> NADPH + H+ + Dihydrofolate in the cytosol. 5,6,7,8-Tetrahydrofolate:NADP+ oxidoreductase (EC 1.5.1.3), encoded by VY93_RS02145. KEGG R00939.
- NADP + Dihydrofolate <-> NADPH + H+ + Folate in the cytosol. Dihydrofolate:NADP+ oxidoreductase (EC 1.5.1.3), encoded by VY93_RS02145. KEGG R02236.
- NADPH + H+ + 5-10-Methylenetetrahydrofolate -> NADP + 5-Methyltetrahydrofolate in the cytosol. 5-methyltetrahydrofolate:NADP+ oxidoreductase (EC 1.5.1.20), no gene assigned. KEGG R01224.